One subsystem of AGORA2 Escherichia coli 2735000, a genome-scale metabolic model of Escherichia coli 2735000, version 2.01: 23 reactions and 21 genes.

- S-Adenosyl-L-methionine + zymosterol ⇌ S-Adenosyl-L-homocysteine + Fecosterol + H+ in the cytosol. S-Adenosyl-L-methionine:zymosterol C-methyltransferase, encoded by EC2735000_RS15410 or WP_000816232.1.
- S-Adenosyl-L-methionine + Cycloartenol ⇌ 24-Methylenecycloartanol + S-Adenosyl-L-homocysteine + H+ in the cytosol. S-Adenosyl-L-methionine: Cycloartenol Methyltransferase, encoded by WP_000816232.1 or EC2735000_RS15410.
- Protein N6,N6-dimethyl-L-lysine + S-Adenosyl-L-methionine ⇌ Protein N6,N6,N6-trimethyl-L-lysine + S-Adenosyl-L-homocysteine in the cytosol. S-Adenosyl-L-methionine:cytochrome-c-L-lysine N6-methyltransferase, encoded by EC2735000_RS12440.
- S-Adenosyl-L-methionine + Calmodulin L-lysine ⇌ S-Adenosyl-L-homocysteine + Calmodulin N6-methyl-L-lysine + H+ in the cytosol. S-Adenosyl-L-methionine:calmodulin-L-lysine N6-methyltransferase, encoded by EC2735000_RS12440.
- 16-Methoxy-2,3-dihydro-3-hydroxytabersonine + S-Adenosyl-L-methionine ⇌ S-Adenosyl-L-homocysteine + Deacetoxyvindoline + H+ in the cytosol. S-adenosyl-L-methionine:16-methoxy-2,3-dihydro-3-hydroxytabersonine N-methyltransferase, encoded by WP_000805455.1 or EC2735000_RS00665.
- S-Adenosyl-L-methionine + Apigenin ⇌ Acacetin + S-Adenosyl-L-homocysteine + H+ in the cytosol. S-Adenosyl-L-methionine:5,7,4-trihydroxyflavone 4-O-methyltransferase, encoded by WP_000098911.1 or EC2735000_RS09265.
- Caffeoyl-CoA + Pelargonidin 3,5-di-beta-D-glucoside ⇌ CoA + H+ + Pelargonidin 3-glucoside 5-caffeoylglucoside in the cytosol. hydroxycinnamoyl-CoA:anthocyanidin 3,5-diglucoside 5-O-glucoside-6-O-hydroxycinnamoyltransferase, encoded by EC2735000_RS20995.
- Caffeoyl-CoA + Delphinidin 3,5-diglucoside ⇌ CoA + Delphinidin 3-glucoside 5-caffoyl-glucoside + H+ in the cytosol. hydroxycinnamoyl-CoA:anthocyanidin 3,5-diglucoside 5-O-glucoside-6-O-hydroxycinnamoyltransferase, encoded by EC2735000_RS20995.
- 4-coumaroyl-CoA(4-) + Pelargonidin 3,5-di-beta-D-glucoside ⇌ Pelargonidin 3-O-beta-D-glucoside 5-O-(6-coumaroyl-beta-D-glucoside) + CoA in the cytosol. hydroxycinnamoyl-CoA:anthocyanidin 3,5-diglucoside 5-O-glucoside-6-O-hydroxycinnamoyltransferase, encoded by EC2735000_RS20995.
- 4-coumaroyl-CoA(4-) + Delphinidin 3,5-diglucoside ⇌ Delphinidin 3-O-beta-D-glucoside 5-O-(6-coumaroyl-beta-D-glucoside) + CoA in the cytosol. hydroxycinnamoyl-CoA:anthocyanidin 3,5-diglucoside 5-O-glucoside-6-O-hydroxycinnamoyltransferase, encoded by EC2735000_RS20995.
- Caffeoyl-CoA + Cyanin ⇌ Cyanidin 3-glucoside 5-caffeoylglucoside + CoA + H+ in the cytosol. hydroxycinnamoyl-CoA:anthocyanidin 3,5-diglucoside 5-O-glucoside-6-O-hydroxycinnamoyltransferase, encoded by EC2735000_RS20995.
- 4-coumaroyl-CoA(4-) + Cyanin ⇌ Cyanidin 3-O-beta-D-glucoside 5-O-(6-coumaroyl-beta-D-glucoside) + CoA in the cytosol. hydroxycinnamoyl-CoA:anthocyanidin 3,5-diglucoside 5-O-glucoside-6-O-hydroxycinnamoyltransferase, encoded by EC2735000_RS20995.
- Kievitone hydrate ⇌ H2O + Kievitone in the cytosol. Kievitone-hydrate hydro-lyase, encoded by EC2735000_RS07320.
- 4-Methylumbelliferyl acetate + H2O ⇌ Acetate + H+ + Hymecromone in the cytosol. 4-Methylumbelliferyl-acetate acylhydrolase, encoded by WP_001765704.1 or EC2735000_RS02345.
- anthranilate + Malonyl-CoA ⇌ CoA + N-Malonylanthranilate in the cytosol. Malonyl-CoA:anthranilate N-malonyltransferase, encoded by EC2735000_RS00820 or WP_001186650.1.
- NAD+ + (R)-Mandelate ⇌ Benzoylformate + H+ + NADH in the cytosol. (R)-mandelate:NAD+ 2-oxidoreductase, encoded by WP_001289162.1 or WP_000799956.1 or EC2735000_RS19310.
- O2 + Quercetin ⇌ 2-Protocatechoylphloroglucinolcarboxylate + carbon monoxide in the cytosol. quercetin:oxygen 2,3-oxidoreductase (decyclizing), encoded by WP_000639811.1.
- H2O + NAD+ + (R)-(+)-Citronellal ⇌ Citronellate + 2 H+ + NADH in the cytosol. (R)-(+)-Citronellal:NAD+ Oxidoreductase, encoded by WP_000799956.1 or EC2735000_RS19310 or WP_001289162.1.
- H2O + NAD+ + (S)-3,7-Dimethyloct-6-enal ⇌ Citronellate + 2 H+ + NADH in the cytosol. (S)-(-)-Citronellal:NAD+ Oxidoreductase, encoded by EC2735000_RS19310 or WP_000799956.1 or WP_001289162.1.
- NADP+ + Thiomorpholine 3-carboxylate ⇌ 3,4-Dehydrothiomorpholine-3-carboxylate + H+ + NADPH in the cytosol. thiomorpholine-3-carboxylate:NADP+ 5,6-oxidoreductase, encoded by WP_001028095.1 or EC2735000_RS05345.
- NAD+ + Thiomorpholine 3-carboxylate ⇌ 3,4-Dehydrothiomorpholine-3-carboxylate + H+ + NADH in the cytosol. thiomorpholine-3-carboxylate:NAD+ 5,6-oxidoreductase, encoded by EC2735000_RS05345 or WP_001028095.1.
- Violaxanthin ⇌ Neoxanthin in the cytosol. violaxanthin-neoxanthin isomerase (epoxide-opening), encoded by EC2735000_RS24625 or EC2735000_RS03780.
- 9-cis-Neoxanthin ⇌ 9-cis-Violaxanthin in the cytosol. violaxanthin-neoxanthin isomerase (epoxide-opening), encoded by EC2735000_RS24625 or EC2735000_RS03780.

Genes: EC2735000_RS15410, WP_000816232.1, EC2735000_RS12440, EC2735000_RS20995, EC2735000_RS07320, WP_001765704.1, EC2735000_RS02345, EC2735000_RS00820, WP_001186650.1, WP_000805455.1, EC2735000_RS00665, WP_001289162.1, WP_000799956.1, EC2735000_RS19310, WP_000639811.1, WP_000098911.1, EC2735000_RS09265, WP_001028095.1, EC2735000_RS05345, EC2735000_RS24625, EC2735000_RS03780

Subsystem: Flavonoid, isoflavonoid, and polyphenol metabolism